Metabolic pathways - Campylobacter peloridis (part 1 of 4)
KEGG pathway cpel01100
Organism: Campylobacter peloridis (Prokaryotes > Bacteria > Campylobacterota > Campylobacter)
Genes are placed on KEGG's reference pathway by orthology. The organism may not use every step.
Class: Pathway map

## Valine/isoleucine biosynthesis, pyruvate => valine / 2-oxobutanoate => isoleucine (module M00019, complete in this genome)
Step 1: Pyruvate <=> (S)-2-Acetolactate. (S)-2-Acetolactate + CO2 <=> 2 Pyruvate (R00226, EC 2.2.1.6). Catalysed by acetolactate synthase I/II/III large subunit: ilvI (CPEL_0880); acetolactate synthase I/III small subunit: ilvH (CPEL_0879).
Step 2: (S)-2-Acetolactate <=> 3-Hydroxy-3-methyl-2-oxobutanoic acid (R05071, EC 1.1.1.86). Catalysed by ketol-acid reductoisomerase: ilvC (CPEL_1050).
Step 3: 3-Hydroxy-3-methyl-2-oxobutanoic acid => (R)-2,3-Dihydroxy-3-methylbutanoate. (R)-2,3-Dihydroxy-3-methylbutanoate + NADP+ <=> 3-Hydroxy-3-methyl-2-oxobutanoic acid + NADPH + H+ (R04440, EC 1.1.1.86). Catalysed by ketol-acid reductoisomerase: ilvC.
  Alternative to steps 2-3: (S)-2-Acetolactate => (R)-2,3-Dihydroxy-3-methylbutanoate. (R)-2,3-Dihydroxy-3-methylbutanoate + NADP+ <=> (S)-2-Acetolactate + NADPH + H+ (R04439, EC 1.1.1.86). Catalysed by ketol-acid reductoisomerase: ilvC.
Step 4: (R)-2,3-Dihydroxy-3-methylbutanoate <=> 3-Methyl-2-oxobutanoic acid. (R)-2,3-Dihydroxy-3-methylbutanoate <=> 3-Methyl-2-oxobutanoic acid + H2O (R04441, EC 4.2.1.9). Catalysed by dihydroxy-acid dehydratase: ilvD (CPEL_1642).
Step 5: 3-Methyl-2-oxobutanoic acid <=> L-Valine. L-Valine + 2-Oxoglutarate <=> 3-Methyl-2-oxobutanoic acid + L-Glutamate (R01214, EC 2.6.1.42). Catalysed by branched-chain amino acid aminotransferase: ilvE (CPEL_1507).
Step 6: New starting compound: 2-Oxobutanoate <=> (S)-2-Aceto-2-hydroxybutanoate. Pyruvate + 2-Oxobutanoate <=> (S)-2-Aceto-2-hydroxybutanoate + CO2 (R08648, EC 2.2.1.6). Catalysed by acetolactate synthase I/II/III large subunit: ilvI; acetolactate synthase I/III small subunit: ilvH.
Step 7: (S)-2-Aceto-2-hydroxybutanoate <=> (R)-3-Hydroxy-3-methyl-2-oxopentanoate (R05069, EC 1.1.1.86). Catalysed by ketol-acid reductoisomerase: ilvC.
Step 8: (R)-3-Hydroxy-3-methyl-2-oxopentanoate => (R)-2,3-Dihydroxy-3-methylpentanoate. (R)-2,3-Dihydroxy-3-methylpentanoate + NADP+ <=> (R)-3-Hydroxy-3-methyl-2-oxopentanoate + NADPH + H+ (R05068, EC 1.1.1.86). Catalysed by ketol-acid reductoisomerase: ilvC.
Step 9: (R)-2,3-Dihydroxy-3-methylpentanoate <=> (S)-3-Methyl-2-oxopentanoic acid. (R)-2,3-Dihydroxy-3-methylpentanoate <=> (S)-3-Methyl-2-oxopentanoic acid + H2O (R05070, EC 4.2.1.9). Catalysed by dihydroxy-acid dehydratase: ilvD.
Step 10: (S)-3-Methyl-2-oxopentanoic acid <=> L-Isoleucine. L-Isoleucine + 2-Oxoglutarate <=> (S)-3-Methyl-2-oxopentanoic acid + L-Glutamate (R02199, EC 2.6.1.42). Catalysed by branched-chain amino acid aminotransferase: ilvE.

## Histidine biosynthesis, PRPP => histidine (module M00026, complete in this genome)
Step 1: 5-Phospho-alpha-D-ribose 1-diphosphate <=> 1-(5-Phospho-D-ribosyl)-ATP. 1-(5-Phospho-D-ribosyl)-ATP + Diphosphate <=> ATP + 5-Phospho-alpha-D-ribose 1-diphosphate (R01071, EC 2.4.2.17). Catalysed by ATP phosphoribosyltransferase: hisG (CPEL_0099).
Step 2: 1-(5-Phospho-D-ribosyl)-ATP <=> Phosphoribosyl-AMP. 1-(5-Phospho-D-ribosyl)-ATP + H2O <=> Phosphoribosyl-AMP + Diphosphate (R04035, EC 3.6.1.31). Catalysed by phosphoribosyl-AMP cyclohydrolase / phosphoribosyl-ATP pyrophosphohydrolase: hisIE (CPEL_0107).
Step 3: Phosphoribosyl-AMP <=> 5-(5-Phospho-D-ribosylaminoformimino)-1-(5-phosphoribosyl)-imidazole-4-carboxamide. Phosphoribosyl-AMP + H2O <=> 5-(5-Phospho-D-ribosylaminoformimino)-1-(5-phosphoribosyl)-imidazole-4-carboxamide (R04037, EC 3.5.4.19). Catalysed by phosphoribosyl-AMP cyclohydrolase / phosphoribosyl-ATP pyrophosphohydrolase: hisIE.
Step 4: 5-(5-Phospho-D-ribosylaminoformimino)-1-(5-phosphoribosyl)-imidazole-4-carboxamide <=> N-(5'-Phospho-D-1'-ribulosylformimino)-5-amino-1-(5''-phospho-D-ribosyl)-4-imidazolecarboxamide (R04640, EC 5.3.1.16). Catalysed by phosphoribosylformimino-5-aminoimidazole carboxamide ribotide isomerase: hisA (CPEL_0105).
Step 5: N-(5'-Phospho-D-1'-ribulosylformimino)-5-amino-1-(5''-phospho-D-ribosyl)-4-imidazolecarboxamide <=> D-erythro-1-(Imidazol-4-yl)glycerol 3-phosphate. N-(5'-Phospho-D-1'-ribulosylformimino)-5-amino-1-(5''-phospho-D-ribosyl)-4-imidazolecarboxamide + L-Glutamine <=> D-erythro-1-(Imidazol-4-yl)glycerol 3-phosphate + 1-(5'-Phosphoribosyl)-5-amino-4-imidazolecarboxamide + L-Glutamate (R04558, EC 4.3.2.10). Catalysed by imidazole glycerol-phosphate synthase subunit HisF: hisF (CPEL_0106); imidazole glycerol-phosphate synthase subunit HisH: hisH (CPEL_0104).
Step 6: D-erythro-1-(Imidazol-4-yl)glycerol 3-phosphate <=> 3-(Imidazol-4-yl)-2-oxopropyl phosphate. D-erythro-1-(Imidazol-4-yl)glycerol 3-phosphate <=> 3-(Imidazol-4-yl)-2-oxopropyl phosphate + H2O (R03457, EC 4.2.1.19). Catalysed by imidazoleglycerol-phosphate dehydratase / histidinol-phosphatase: hisBJ (CPEL_0101).
Step 7: 3-(Imidazol-4-yl)-2-oxopropyl phosphate <=> L-Histidinol phosphate. L-Histidinol phosphate + 2-Oxoglutarate <=> 3-(Imidazol-4-yl)-2-oxopropyl phosphate + L-Glutamate (R03243, EC 2.6.1.9). Catalysed by histidinol-phosphate aminotransferase: hisC (CPEL_1462).
Step 8: L-Histidinol phosphate <=> L-Histidinol. L-Histidinol phosphate + H2O <=> L-Histidinol + Orthophosphate (R03013, EC 3.1.3.15). Catalysed by imidazoleglycerol-phosphate dehydratase / histidinol-phosphatase: hisBJ.
Step 9: L-Histidinol <=> L-Histidinal. L-Histidinol + NAD+ <=> L-Histidinal + NADH + H+ (R03012, EC 1.1.1.23). Catalysed by histidinol dehydrogenase: hisD (CPEL_0100).
Step 10: L-Histidinal <=> L-Histidine. L-Histidinal + H2O + NAD+ <=> L-Histidine + NADH + H+ (R01163, EC 1.1.1.23). Catalysed by histidinol dehydrogenase: hisD.

## Heme biosynthesis, plants and bacteria, glutamate => heme (module M00121, complete in this genome)
Step 1: L-Glutamate <=> L-Glutamyl-tRNA(Glu). tRNA(Glu) + L-Glutamate + ATP <=> L-Glutamyl-tRNA(Glu) + Diphosphate + AMP (R05578, EC 6.1.1.17, 6.1.1.24). Catalysed by glutamyl-tRNA synthetase: gltX2 (CPEL_1402); nondiscriminating glutamyl-tRNA synthetase: gltX1 (CPEL_0786).
Step 2: L-Glutamyl-tRNA(Glu) <=> (S)-4-Amino-5-oxopentanoate. L-Glutamyl-tRNA(Glu) + NADPH + H+ <=> (S)-4-Amino-5-oxopentanoate + tRNA(Glu) + NADP+ (R04109, EC 1.2.1.70). Catalysed by glutamyl-tRNA reductase: hemA (CPEL_0842).
Step 3: (S)-4-Amino-5-oxopentanoate <=> 5-Aminolevulinate. 5-Aminolevulinate <=> (S)-4-Amino-5-oxopentanoate (R02272, EC 5.4.3.8). Catalysed by glutamate-1-semialdehyde 2,1-aminomutase: hemL (CPEL_0534).
Step 4: 5-Aminolevulinate <=> Porphobilinogen. 2 5-Aminolevulinate <=> Porphobilinogen + 2 H2O (R00036, EC 4.2.1.24). Catalysed by porphobilinogen synthase: hemB (CPEL_1237).
Step 5: Porphobilinogen <=> Hydroxymethylbilane. 4 Porphobilinogen + H2O <=> Hydroxymethylbilane + 4 Ammonia (R00084, EC 2.5.1.61). Catalysed by hydroxymethylbilane synthase: hemC (CPEL_0839).
Step 6: Hydroxymethylbilane <=> Uroporphyrinogen III. Hydroxymethylbilane <=> Uroporphyrinogen III + H2O (R03165, EC 4.2.1.75). Catalysed by uroporphyrinogen-III synthase: hemD (CPEL_1226).
Step 7: Uroporphyrinogen III <=> Coproporphyrinogen III. Uroporphyrinogen III <=> Coproporphyrinogen III + 4 CO2 (R03197, EC 4.1.1.37). Catalysed by uroporphyrinogen decarboxylase: hemE (CPEL_0483).
Step 8: Coproporphyrinogen III <=> Protoporphyrinogen IX. Coproporphyrinogen III + 2 S-Adenosyl-L-methionine <=> Protoporphyrinogen IX + 2 CO2 + 2 L-Methionine + 2 5'-Deoxyadenosine (R06895, EC 1.3.98.3). Catalysed by oxygen-independent coproporphyrinogen III oxidase: hemN2 (CPEL_1239).
Step 9: Protoporphyrinogen IX <=> Protoporphyrin. Protoporphyrinogen IX + 3 Acceptor <=> Protoporphyrin + 3 Reduced acceptor (R12605, EC 1.3.99.-). Catalysed by protoporphyrinogen IX oxidase: CPEL_1664.
Step 10: Protoporphyrin <=> Heme. Protoporphyrin + Fe2+ <=> Heme + 2 H+ (R00310, EC 4.98.1.1). Catalysed by protoporphyrin/coproporphyrin ferrochelatase: hemH (CPEL_1173).

## Deoxyribonucleotide biosynthesis, ADP/GDP/CDP/UDP => dATP/dGTP/dCTP/dUTP (module M00053, complete in this genome)
Step 1: ADP <=> dADP. dADP + Thioredoxin disulfide + H2O <=> Thioredoxin + ADP (R02017, EC 1.17.4.1). Catalysed by ribonucleoside-diphosphate reductase alpha chain: nrdA (CPEL_0024); ribonucleoside-diphosphate reductase beta chain: nrdB (CPEL_1608).
Step 2: dADP <=> dATP. ATP + dADP <=> ADP + dATP (R01137, EC 2.7.4.6). Catalysed by nucleoside-diphosphate kinase: ndk (CPEL_1436).
Step 3: New starting compound: GDP <=> dGDP. dGDP + Thioredoxin disulfide + H2O <=> GDP + Thioredoxin (R02019, EC 1.17.4.1). Catalysed by ribonucleoside-diphosphate reductase alpha chain: nrdA; ribonucleoside-diphosphate reductase beta chain: nrdB.
Step 4: dGDP <=> dGTP. ATP + dGDP <=> ADP + dGTP (R01857, EC 2.7.4.6). Catalysed by nucleoside-diphosphate kinase: ndk.
Step 5: New starting compound: CDP <=> dCDP. dCDP + Thioredoxin disulfide + H2O <=> Thioredoxin + CDP (R02024, EC 1.17.4.1). Catalysed by ribonucleoside-diphosphate reductase alpha chain: nrdA; ribonucleoside-diphosphate reductase beta chain: nrdB.
Step 6: dCDP <=> dCTP. ATP + dCDP <=> ADP + dCTP (R02326, EC 2.7.4.6). Catalysed by nucleoside-diphosphate kinase: ndk.
Step 7: New starting compound: UDP <=> dUDP. dUDP + Thioredoxin disulfide + H2O <=> Thioredoxin + UDP (R02018, EC 1.17.4.1). Catalysed by ribonucleoside-diphosphate reductase alpha chain: nrdA; ribonucleoside-diphosphate reductase beta chain: nrdB.
Step 8: dUDP <=> dUTP. ATP + dUDP <=> ADP + dUTP (R02331, EC 2.7.4.6). Catalysed by nucleoside-diphosphate kinase: ndk.

## Gluconeogenesis, oxaloacetate => fructose-6P (module M00003, complete in this genome)
Step 1: Oxaloacetate <=> Phosphoenolpyruvate. ATP + Oxaloacetate <=> ADP + Phosphoenolpyruvate + CO2 (R00341, EC 4.1.1.49). Catalysed by phosphoenolpyruvate carboxykinase (ATP): pckA (CPEL_1311).
Step 2: Phosphoenolpyruvate <=> 2-Phospho-D-glycerate. 2-Phospho-D-glycerate <=> Phosphoenolpyruvate + H2O (R00658, EC 4.2.1.11). Catalysed by enolase 1/2/3: eno (CPEL_0156).
Step 3: 2-Phospho-D-glycerate <=> 3-Phospho-D-glycerate (R01518, EC 5.4.2.11, 5.4.2.12). Catalysed by 2,3-bisphosphoglycerate-dependent phosphoglycerate mutase: CPEL_0934; 2,3-bisphosphoglycerate-independent phosphoglycerate mutase: pgm (CPEL_0280).
Step 4: 3-Phospho-D-glycerate <=> 3-Phospho-D-glyceroyl phosphate. ATP + 3-Phospho-D-glycerate <=> ADP + 3-Phospho-D-glyceroyl phosphate (R01512, EC 2.7.2.3). Catalysed by phosphoglycerate kinase: pgk (CPEL_0426).
Step 5: 3-Phospho-D-glyceroyl phosphate <=> D-Glyceraldehyde 3-phosphate. D-Glyceraldehyde 3-phosphate + Orthophosphate + NAD+ <=> 3-Phospho-D-glyceroyl phosphate + NADH + H+ (R01061, EC 1.2.1.12). Catalysed by glyceraldehyde 3-phosphate dehydrogenase (phosphorylating): gapA (CPEL_0427).
Step 6: D-Glyceraldehyde 3-phosphate <=> Glycerone phosphate (R01015, EC 5.3.1.1). Catalysed by triosephosphate isomerase (TIM): tpiA (CPEL_0425).
Step 7: Glycerone phosphate + D-Glyceraldehyde 3-phosphate <=> D-Fructose 1,6-bisphosphate. D-Fructose 1,6-bisphosphate <=> Glycerone phosphate + D-Glyceraldehyde 3-phosphate (R01068, EC 4.1.2.13). Catalysed by fructose-bisphosphate aldolase, class II: fbaA (CPEL_1013).
Step 8: D-Fructose 1,6-bisphosphate <=> D-Fructose 6-phosphate. D-Fructose 1,6-bisphosphate + H2O <=> D-Fructose 6-phosphate + Orthophosphate (R00762, EC 3.1.3.11). Catalysed by fructose-1,6-bisphosphatase I: fbp (CPEL_0791).

## PreQ1 biosynthesis, GTP => 7-Aminomethyl-7-deazaguanine (module M00988, complete in this genome)
Step 1: GTP <=> Formamidopyrimidine nucleoside triphosphate. GTP + H2O <=> Formamidopyrimidine nucleoside triphosphate (R00428, EC 3.5.4.16). Catalysed by GTP cyclohydrolase IA: folE (CPEL_1580); GTP cyclohydrolase I: CPEL_1104.
Step 2: Formamidopyrimidine nucleoside triphosphate <=> 2,5-Diaminopyrimidine nucleoside triphosphate. Formamidopyrimidine nucleoside triphosphate + H2O <=> 2,5-Diaminopyrimidine nucleoside triphosphate + Formate (R05046, EC 3.5.4.16). Catalysed by GTP cyclohydrolase IA: folE; GTP cyclohydrolase I: CPEL_1104.
Step 3: 2,5-Diaminopyrimidine nucleoside triphosphate <=> 2,5-Diamino-6-(5'-triphosphoryl-3',4'-trihydroxy-2'-oxopentyl)-amino-4-oxopyrimidine (R05048, EC 3.5.4.16). Catalysed by GTP cyclohydrolase IA: folE; GTP cyclohydrolase I: CPEL_1104.
Step 4: 2,5-Diamino-6-(5'-triphosphoryl-3',4'-trihydroxy-2'-oxopentyl)-amino-4-oxopyrimidine <=> 7,8-Dihydroneopterin 3'-triphosphate. 7,8-Dihydroneopterin 3'-triphosphate + H2O <=> 2,5-Diamino-6-(5'-triphosphoryl-3',4'-trihydroxy-2'-oxopentyl)-amino-4-oxopyrimidine (R04639, EC 3.5.4.16). Catalysed by GTP cyclohydrolase IA: folE; GTP cyclohydrolase I: CPEL_1104.
Step 5: 7,8-Dihydroneopterin 3'-triphosphate <=> 6-Carboxy-5,6,7,8-tetrahydropterin. 7,8-Dihydroneopterin 3'-triphosphate + H2O <=> 6-Carboxy-5,6,7,8-tetrahydropterin + Acetaldehyde + Triphosphate (R09959, EC 4.1.2.50). Catalysed by 6-pyruvoyltetrahydropterin/6-carboxytetrahydropterin synthase: queD (CPEL_1527).
Step 6: 6-Carboxy-5,6,7,8-tetrahydropterin <=> 7-Carboxy-7-carbaguanine. 6-Carboxy-5,6,7,8-tetrahydropterin <=> 7-Carboxy-7-carbaguanine + Ammonia (R10002, EC 4.3.99.3). Catalysed by 7-carboxy-7-deazaguanine synthase: queE (CPEL_1528).
Step 7: 7-Carboxy-7-carbaguanine <=> 7-Cyano-7-carbaguanine. 2 ATP + Ammonia + 7-Carboxy-7-carbaguanine <=> 2 AMP + 2 Diphosphate + 7-Cyano-7-carbaguanine (R09978, EC 6.3.4.20). Catalysed by 7-cyano-7-deazaguanine synthase: queC (CPEL_0797).
Step 8: 7-Cyano-7-carbaguanine <=> 7-Aminomethyl-7-carbaguanine. 7-Aminomethyl-7-carbaguanine + 2 NADP+ <=> 7-Cyano-7-carbaguanine + 2 NADPH + 2 H+ (R07605, EC 1.7.1.13). Catalysed by 7-cyano-7-deazaguanine reductase: queF (CPEL_0005).

## Shikimate pathway, phosphoenolpyruvate + erythrose-4P => chorismate (module M00022, complete in this genome)
Step 1: Phosphoenolpyruvate + D-Erythrose 4-phosphate <=> 2-Dehydro-3-deoxy-D-arabino-heptonate 7-phosphate. Phosphoenolpyruvate + D-Erythrose 4-phosphate + H2O <=> 2-Dehydro-3-deoxy-D-arabino-heptonate 7-phosphate + Orthophosphate (R01826, EC 2.5.1.54). Catalysed by 3-deoxy-7-phosphoheptulonate synthase: aroG (CPEL_1093).
Step 2: 2-Dehydro-3-deoxy-D-arabino-heptonate 7-phosphate <=> 3-Dehydroquinate. 2-Dehydro-3-deoxy-D-arabino-heptonate 7-phosphate <=> 3-Dehydroquinate + Orthophosphate (R03083, EC 4.2.3.4). Catalysed by 3-dehydroquinate synthase: aroB (CPEL_0765).
Step 3: 3-Dehydroquinate <=> 3-Dehydroshikimate. 3-Dehydroquinate <=> 3-Dehydroshikimate + H2O (R03084, EC 4.2.1.10). Catalysed by 3-dehydroquinate dehydratase II: aroD (CPEL_0233).
Step 4: 3-Dehydroshikimate <=> Shikimate. Shikimate + NADP+ <=> 3-Dehydroshikimate + NADPH + H+ (R02413, EC 1.1.1.25). Catalysed by shikimate dehydrogenase: aroE (CPEL_0594).
Step 5: Shikimate <=> Shikimate 3-phosphate. ATP + Shikimate <=> ADP + Shikimate 3-phosphate (R02412, EC 2.7.1.71). Catalysed by shikimate kinase: aroK (CPEL_0489).
Step 6: Shikimate 3-phosphate <=> 5-O-(1-Carboxyvinyl)-3-phosphoshikimate. Phosphoenolpyruvate + Shikimate 3-phosphate <=> Orthophosphate + 5-O-(1-Carboxyvinyl)-3-phosphoshikimate (R03460, EC 2.5.1.19). Catalysed by 3-phosphoshikimate 1-carboxyvinyltransferase: aroA (CPEL_1307).
Step 7: 5-O-(1-Carboxyvinyl)-3-phosphoshikimate <=> Chorismate. 5-O-(1-Carboxyvinyl)-3-phosphoshikimate <=> Chorismate + Orthophosphate (R01714, EC 4.2.3.5). Catalysed by chorismate synthase: aroC (CPEL_1592).

## UDP-MurNAc biosynthesis, Fru-6P => UDP-MurNAc (module M00995, complete in this genome)
Step 1: D-Fructose 6-phosphate <=> D-Glucosamine 6-phosphate. L-Glutamine + D-Fructose 6-phosphate <=> L-Glutamate + D-Glucosamine 6-phosphate (R00768, EC 2.6.1.16). Catalysed by glutamine---fructose-6-phosphate transaminase (isomerizing): glmS (CPEL_0434).
Step 2: D-Glucosamine 6-phosphate <=> alpha-D-Glucosamine 1-phosphate. alpha-D-Glucosamine 1-phosphate <=> D-Glucosamine 6-phosphate (R02060, EC 5.4.2.10). Catalysed by phosphoglucosamine mutase: glmM (CPEL_1666).
Step 3: alpha-D-Glucosamine 1-phosphate <=> N-Acetyl-alpha-D-glucosamine 1-phosphate. Acetyl-CoA + alpha-D-Glucosamine 1-phosphate <=> CoA + N-Acetyl-alpha-D-glucosamine 1-phosphate (R05332, EC 2.3.1.157). Catalysed by bifunctional UDP-N-acetylglucosamine pyrophosphorylase / glucosamine-1-phosphate N-acetyltransferase: glmU (CPEL_1081).
Step 4: N-Acetyl-alpha-D-glucosamine 1-phosphate <=> UDP-N-acetyl-alpha-D-glucosamine. UTP + N-Acetyl-alpha-D-glucosamine 1-phosphate <=> Diphosphate + UDP-N-acetyl-alpha-D-glucosamine (R00416, EC 2.7.7.23). Catalysed by bifunctional UDP-N-acetylglucosamine pyrophosphorylase / glucosamine-1-phosphate N-acetyltransferase: glmU.
Step 5: UDP-N-acetyl-alpha-D-glucosamine <=> UDP-N-acetyl-3-(1-carboxyvinyl)-D-glucosamine. Phosphoenolpyruvate + UDP-N-acetyl-alpha-D-glucosamine <=> UDP-N-acetyl-3-(1-carboxyvinyl)-D-glucosamine + Orthophosphate (R00660, EC 2.5.1.7). Catalysed by UDP-N-acetylglucosamine 1-carboxyvinyltransferase: murA (CPEL_0807).
Step 6: UDP-N-acetyl-3-(1-carboxyvinyl)-D-glucosamine <=> UDP-N-acetylmuramate. UDP-N-acetylmuramate + NAD+ <=> UDP-N-acetyl-3-(1-carboxyvinyl)-D-glucosamine + NADH + H+ (R03191, EC 1.3.1.98). Catalysed by UDP-N-acetylmuramate dehydrogenase: murB (CPEL_0160). Alternatively: UDP-N-acetylmuramate + NADP+ <=> UDP-N-acetyl-3-(1-carboxyvinyl)-D-glucosamine + NADPH + H+ (R03192, EC 1.3.1.98). Catalysed by UDP-N-acetylmuramate dehydrogenase: murB.

## Threonine biosynthesis, aspartate => homoserine => threonine (module M00018, complete in this genome)
Step 1: L-Aspartate <=> 4-Phospho-L-aspartate. ATP + L-Aspartate <=> ADP + 4-Phospho-L-aspartate (R00480, EC 2.7.2.4). Catalysed by aspartate kinase: lysC (CPEL_0737).
Step 2: 4-Phospho-L-aspartate <=> L-Aspartate 4-semialdehyde. L-Aspartate 4-semialdehyde + Orthophosphate + NADP+ <=> 4-Phospho-L-aspartate + NADPH + H+ (R02291, EC 1.2.1.11). Catalysed by aspartate-semialdehyde dehydrogenase: asd (CPEL_0481).
Step 3: L-Aspartate 4-semialdehyde <=> L-Homoserine. L-Homoserine + NAD+ <=> L-Aspartate 4-semialdehyde + NADH + H+ (R01773, EC 1.1.1.3). Catalysed by homoserine dehydrogenase: hom (CPEL_1517). Alternatively: L-Homoserine + NADP+ <=> L-Aspartate 4-semialdehyde + NADPH + H+ (R01775, EC 1.1.1.3). Catalysed by homoserine dehydrogenase: hom.
Step 4: L-Homoserine <=> O-Phospho-L-homoserine. ATP + L-Homoserine <=> ADP + O-Phospho-L-homoserine (R01771, EC 2.7.1.39). Catalysed by homoserine kinase: thrB (CPEL_0222).
Step 5: O-Phospho-L-homoserine <=> L-Threonine. O-Phospho-L-homoserine + H2O <=> L-Threonine + Orthophosphate (R01466, EC 4.2.3.1). Catalysed by threonine synthase: thrC (CPEL_1002).

## CMP-Pse5Ac7Ac biosynthesis, UDP-GlcNAc => CMP-Pse5Ac7Ac (module M01007, complete in this genome)
Step 1: UDP-N-acetyl-alpha-D-glucosamine <=> UDP-2-acetamido-2,6-dideoxy-beta-L-arabino-hexos-4-ulose. UDP-N-acetyl-alpha-D-glucosamine <=> UDP-2-acetamido-2,6-dideoxy-beta-L-arabino-hexos-4-ulose + H2O (R09697, EC 4.2.1.115). Catalysed by UDP-N-acetylglucosamine 4,6-dehydratase: pseB (CPEL_1407).
Step 2: UDP-2-acetamido-2,6-dideoxy-beta-L-arabino-hexos-4-ulose <=> UDP-4-amino-4,6-dideoxy-N-acetyl-beta-L-altrosamine. UDP-4-amino-4,6-dideoxy-N-acetyl-beta-L-altrosamine + 2-Oxoglutarate <=> UDP-2-acetamido-2,6-dideoxy-beta-L-arabino-hexos-4-ulose + L-Glutamate (R09825, EC 2.6.1.92). Catalysed by UDP-4-amino-4,6-dideoxy-L-N-acetyl-beta-L-altrosamine transaminase: pseC (CPEL_1408).
Step 3: UDP-4-amino-4,6-dideoxy-N-acetyl-beta-L-altrosamine <=> UDP-2,4-bis(acetamido)-2,4,6-trideoxy-beta-L-altropyranose. UDP-4-amino-4,6-dideoxy-N-acetyl-beta-L-altrosamine + Acetyl-CoA <=> UDP-2,4-bis(acetamido)-2,4,6-trideoxy-beta-L-altropyranose + CoA (R09842, EC 2.3.1.202). Catalysed by UDP-4-amino-4,6-dideoxy-N-acetyl-beta-L-altrosamine N-acetyltransferase: pseH (CPEL_1427).
Step 4: UDP-2,4-bis(acetamido)-2,4,6-trideoxy-beta-L-altropyranose <=> 2,4-Bis(acetamido)-2,4,6-trideoxy-beta-L-altropyranose. UDP-2,4-bis(acetamido)-2,4,6-trideoxy-beta-L-altropyranose + H2O <=> 2,4-Bis(acetamido)-2,4,6-trideoxy-beta-L-altropyranose + UDP (R09834, EC 3.6.1.57). Catalysed by UDP-2,4-diacetamido-2,4,6-trideoxy-beta-L-altropyranose hydrolase: pseG (CPEL_1426).
Step 5: 2,4-Bis(acetamido)-2,4,6-trideoxy-beta-L-altropyranose <=> Pseudaminic acid. 2,4-Bis(acetamido)-2,4,6-trideoxy-beta-L-altropyranose + Phosphoenolpyruvate + H2O <=> Pseudaminic acid + Orthophosphate (R09841, EC 2.5.1.97). Catalysed by pseudaminic acid synthase: pseI (CPEL_0174).
Step 6: Pseudaminic acid <=> CMP-pseudaminic acid. Pseudaminic acid + CTP <=> CMP-pseudaminic acid + Diphosphate (R09843, EC 2.7.7.81). Catalysed by pseudaminic acid cytidylyltransferase: pseF (CPEL_1425).

## Guanine ribonucleotide biosynthesis, IMP => GDP,GTP (module M00050, complete in this genome)
Step 1: IMP <=> Xanthosine 5'-phosphate. IMP + NAD+ + H2O <=> Xanthosine 5'-phosphate + NADH + H+ (R01130, EC 1.1.1.205). Catalysed by IMP dehydrogenase: guaB (CPEL_1269).
Step 2: Xanthosine 5'-phosphate <=> GMP. ATP + Xanthosine 5'-phosphate + Ammonia <=> AMP + Diphosphate + GMP (R01230, EC 6.3.5.2). Catalysed by GMP synthase (glutamine-hydrolysing): guaA (CPEL_0603). Alternatively: ATP + Xanthosine 5'-phosphate + L-Glutamine + H2O <=> AMP + Diphosphate + GMP + L-Glutamate (R01231, EC 6.3.5.2). Catalysed by GMP synthase (glutamine-hydrolysing): guaA.
Step 3: GMP <=> GDP. ATP + GMP <=> ADP + GDP (R00332, EC 2.7.4.8). Catalysed by guanylate kinase: gmk (CPEL_1193).
Step 4: GDP <=> GTP. ATP + GDP <=> ADP + GTP (R00330, EC 2.7.4.6). Catalysed by nucleoside-diphosphate kinase: ndk.

## Pyrimidine ribonucleotide biosynthesis, UMP => UDP/UTP,CDP/CTP (module M00052, complete in this genome)
Step 1: UMP <=> UDP. ATP + UMP <=> ADP + UDP (R00158, EC 2.7.4.22). Catalysed by uridylate kinase: pyrH (CPEL_0682).
Step 2: UDP <=> UTP. ATP + UDP <=> ADP + UTP (R00156, EC 2.7.4.6). Catalysed by nucleoside-diphosphate kinase: ndk.
Step 3: UTP <=> CTP. ATP + UTP + Ammonia <=> ADP + Orthophosphate + CTP (R00571, EC 6.3.4.2). Catalysed by CTP synthase: pyrG (CPEL_0011). Alternatively: ATP + UTP + L-Glutamine + H2O <=> ADP + Orthophosphate + CTP + L-Glutamate (R00573, EC 6.3.4.2). Catalysed by CTP synthase: pyrG.
Step 4: CTP <=> CDP. ATP + CDP <=> ADP + CTP (R00570, EC 2.7.4.6). Catalysed by nucleoside-diphosphate kinase: ndk.

## ADP-LDmanHep biosynthesis, sedoheptulose-7P => ADP-LDmanHep (module M00064, complete in this genome)
Step 1: Sedoheptulose 7-phosphate <=> D-glycero-beta-D-manno-Heptose 7-phosphate (R05645, EC 5.3.1.28). Catalysed by D-sedoheptulose 7-phosphate isomerase: gmhA (CPEL_0580).
Step 2: D-glycero-beta-D-manno-Heptose 7-phosphate <=> D-glycero-beta-D-manno-Heptose 1,7-bisphosphate. ATP + D-glycero-beta-D-manno-Heptose 7-phosphate <=> ADP + D-glycero-beta-D-manno-Heptose 1,7-bisphosphate (R05646, EC 2.7.1.167). Catalysed by D-beta-D-heptose 7-phosphate kinase / D-beta-D-heptose 1-phosphate adenosyltransferase: waaE (CPEL_0579).
Step 3: D-glycero-beta-D-manno-Heptose 1,7-bisphosphate <=> D-glycero-beta-D-manno-Heptose 1-phosphate. D-glycero-beta-D-manno-Heptose 1,7-bisphosphate + H2O <=> D-glycero-beta-D-manno-Heptose 1-phosphate + Orthophosphate (R05647, EC 3.1.3.82). Catalysed by D-glycero-D-manno-heptose 1,7-bisphosphate phosphatase: gmhB (CPEL_0577).
Step 4: D-glycero-beta-D-manno-Heptose 1-phosphate <=> ADP-D-glycero-beta-D-manno-heptose. ATP + D-glycero-beta-D-manno-Heptose 1-phosphate <=> Diphosphate + ADP-D-glycero-beta-D-manno-heptose (R05644, EC 2.7.7.70). Catalysed by D-beta-D-heptose 7-phosphate kinase / D-beta-D-heptose 1-phosphate adenosyltransferase: waaE.
Step 5: ADP-D-glycero-beta-D-manno-heptose <=> ADP-L-glycero-beta-D-manno-heptose (R05176, EC 5.1.3.20). Catalysed by ADP-L-glycero-D-manno-heptose 6-epimerase: waaD (CPEL_0578).

## Pentose phosphate pathway, non-oxidative phase, fructose-6P => ribose-5P (module M00007, complete in this genome)
Step 1: D-Fructose 6-phosphate + D-Glyceraldehyde 3-phosphate <=> D-Erythrose 4-phosphate + D-Xylulose 5-phosphate (R01067, EC 2.2.1.1). Catalysed by transketolase: tkt (CPEL_0117).
Step 2: D-Erythrose 4-phosphate + D-Fructose 6-phosphate <=> Sedoheptulose 7-phosphate + D-Glyceraldehyde 3-phosphate. Sedoheptulose 7-phosphate + D-Glyceraldehyde 3-phosphate <=> D-Erythrose 4-phosphate + D-Fructose 6-phosphate (R08575, EC 2.2.1.2). Catalysed by transaldolase: tal (CPEL_1469).
Step 3: Sedoheptulose 7-phosphate + D-Glyceraldehyde 3-phosphate <=> D-Ribose 5-phosphate + D-Xylulose 5-phosphate (R01641, EC 2.2.1.1). Catalysed by transketolase: tkt.
Step 4: D-Xylulose 5-phosphate <=> D-Ribulose 5-phosphate. D-Ribulose 5-phosphate <=> D-Xylulose 5-phosphate (R01529, EC 5.1.3.1). Catalysed by ribulose-phosphate 3-epimerase: rpe (CPEL_1132).
Step 5: D-Ribulose 5-phosphate <=> D-Ribose 5-phosphate. D-Ribose 5-phosphate <=> D-Ribulose 5-phosphate (R01056, EC 5.3.1.6). Catalysed by ribose 5-phosphate isomerase B: rpiB (CPEL_0750).

## Coenzyme A biosynthesis, pantothenate => CoA (module M00120, complete in this genome)
Step 1: Pantothenate <=> D-4'-Phosphopantothenate. ATP + Pantothenate <=> ADP + D-4'-Phosphopantothenate (R03018, EC 2.7.1.33). Catalysed by type III pantothenate kinase: coaX (CPEL_0583).
Step 2: D-4'-Phosphopantothenate <=> (R)-4'-Phosphopantothenoyl-L-cysteine. CTP + D-4'-Phosphopantothenate + L-Cysteine <=> CMP + Diphosphate + (R)-4'-Phosphopantothenoyl-L-cysteine (R04231, EC 6.3.2.5). Catalysed by phosphopantothenoylcysteine decarboxylase / phosphopantothenate---cysteine ligase: dfp (CPEL_1080).
Step 3: (R)-4'-Phosphopantothenoyl-L-cysteine <=> Pantetheine 4'-phosphate. (R)-4'-Phosphopantothenoyl-L-cysteine <=> Pantetheine 4'-phosphate + CO2 (R03269, EC 4.1.1.36). Catalysed by phosphopantothenoylcysteine decarboxylase / phosphopantothenate---cysteine ligase: dfp.
Step 4: Pantetheine 4'-phosphate <=> Dephospho-CoA. ATP + Pantetheine 4'-phosphate <=> Diphosphate + Dephospho-CoA (R03035, EC 2.7.7.3). Catalysed by pantetheine-phosphate adenylyltransferase: coaD (CPEL_0815).
Step 5: Dephospho-CoA <=> CoA. ATP + Dephospho-CoA <=> ADP + CoA (R00130, EC 2.7.1.24). Catalysed by dephospho-CoA kinase: coaE (CPEL_0054).

## Biotin biosynthesis, pimeloyl-ACP/CoA => biotin (module M00123, complete in this genome)
Step 1: Pimeloyl-[acyl-carrier protein] <=> 8-Amino-7-oxononanoate. Pimeloyl-[acyl-carrier protein] + L-Alanine <=> 8-Amino-7-oxononanoate + Acyl-carrier protein + CO2 (R10124, EC 2.3.1.47). Catalysed by 8-amino-7-oxononanoate synthase: bioF (CPEL_1490).
Step 2: New starting compound: Pimeloyl-CoA <=> 8-Amino-7-oxononanoate. Pimeloyl-CoA + L-Alanine <=> 8-Amino-7-oxononanoate + CoA + CO2 (R03210, EC 2.3.1.47). Catalysed by 8-amino-7-oxononanoate synthase: bioF.
Step 3: 8-Amino-7-oxononanoate <=> 7,8-Diaminononanoate. S-Adenosyl-L-methionine + 8-Amino-7-oxononanoate <=> S-Adenosyl-4-methylthio-2-oxobutanoate + 7,8-Diaminononanoate (R03231, EC 2.6.1.62). Catalysed by adenosylmethionine---8-amino-7-oxononanoate aminotransferase: bioA (CPEL_1492).
Step 4: 7,8-Diaminononanoate <=> Dethiobiotin. ATP + 7,8-Diaminononanoate + CO2 <=> ADP + Orthophosphate + Dethiobiotin (R03182, EC 6.3.3.3). Catalysed by dethiobiotin synthetase: bioD (CPEL_1493).
Step 5: Dethiobiotin <=> Biotin. Dethiobiotin + Sulfur donor + 2 S-Adenosyl-L-methionine + 2 e- + 2 H+ <=> Biotin + 2 L-Methionine + 2 5'-Deoxyadenosine (R01078, EC 2.8.1.6). Catalysed by biotin synthase: bioB (CPEL_0164).

## Molybdenum cofactor biosynthesis, GTP => molybdenum cofactor (module M00880, complete in this genome)
Step 1: GTP <=> (8S)-3',8-Cyclo-7,8-dihydroguanosine 5'-triphosphate. GTP + S-Adenosyl-L-methionine + Reduced acceptor <=> (8S)-3',8-Cyclo-7,8-dihydroguanosine 5'-triphosphate + 5'-Deoxyadenosine + L-Methionine + Acceptor (R09394, EC 4.1.99.22). Catalysed by GTP 3',8-cyclase: moaA (CPEL_1529).
Step 2: (8S)-3',8-Cyclo-7,8-dihydroguanosine 5'-triphosphate <=> Precursor Z. (8S)-3',8-Cyclo-7,8-dihydroguanosine 5'-triphosphate + H2O <=> Precursor Z + Diphosphate (R11372, EC 4.6.1.17). Catalysed by cyclic pyranopterin monophosphate synthase: moaC (CPEL_0150).
Step 3: Precursor Z <=> Molybdopterin. Precursor Z + 2 Thiocarboxy-[sulfur-carrier protein] <=> Molybdopterin + 2 Sulfur-carrier protein (R09395, EC 2.8.1.12). Catalysed by molybdopterin synthase catalytic subunit: moaE (CPEL_0357).
Step 4: Molybdopterin <=> Adenylated molybdopterin. ATP + Molybdopterin <=> Diphosphate + Adenylated molybdopterin (R09726, EC 2.7.7.75). Catalysed by molybdopterin adenylyltransferase: mogA (CPEL_0769).
Step 5: Adenylated molybdopterin <=> Molybdoenzyme molybdenum cofactor. Adenylated molybdopterin + Molybdate <=> Molybdoenzyme molybdenum cofactor + AMP + H2O (R09735, EC 2.10.1.1). Catalysed by molybdopterin molybdotransferase: moeA2 (CPEL_0356), moeA1 (CPEL_0808).

## Menaquinone biosynthesis, modified futalosine pathway (module M00931, complete in this genome)
Step 1: Chorismate <=> 3-[(1-Carboxyvinyl)oxy]benzoate. Chorismate <=> 3-[(1-Carboxyvinyl)oxy]benzoate + H2O (R10666, EC 4.2.1.151). Catalysed by chorismate dehydratase: mqnA2 (CPEL_1400).
Step 2: 3-[(1-Carboxyvinyl)oxy]benzoate <=> 6-Amino-6-deoxyfutalosine. S-Adenosyl-L-methionine + 3-[(1-Carboxyvinyl)oxy]benzoate + H2O <=> 6-Amino-6-deoxyfutalosine + L-Methionine + HCO3- (R10667, EC 2.5.1.120). Catalysed by aminodeoxyfutalosine synthase: CPEL_0436.
Step 3: 6-Amino-6-deoxyfutalosine <=> Dehypoxanthine futalosine. 6-Amino-6-deoxyfutalosine + H2O <=> Dehypoxanthine futalosine + Adenine (R10668, EC 3.2.2.30). Catalysed by adenosylhomocysteine/aminodeoxyfutalosine nucleosidase: pfs (CPEL_0207).
Step 4: Dehypoxanthine futalosine <=> Cyclic dehypoxanthine futalosine. Dehypoxanthine futalosine + S-Adenosyl-L-methionine <=> Cyclic dehypoxanthine futalosine + 5'-Deoxyadenosine + L-Methionine (R08588, EC 1.21.98.1). Catalysed by cyclic dehypoxanthinyl futalosine synthase: mqnC (CPEL_0754).
Step 5: Cyclic dehypoxanthine futalosine <=> 1,4-Dihydroxy-6-naphthoate. Cyclic dehypoxanthine futalosine <=> 1,4-Dihydroxy-6-naphthoate + Glycerone (R08589, EC 4.1.99.29). Catalysed by 5,8-dihydroxy-2-naphthoate synthase: mqnD (CPEL_0158).

## Adenine ribonucleotide biosynthesis, IMP => ADP,ATP (module M00049, complete in this genome)
Step 1: IMP <=> N6-(1,2-Dicarboxyethyl)-AMP. GTP + IMP + L-Aspartate <=> GDP + Orthophosphate + N6-(1,2-Dicarboxyethyl)-AMP (R01135, EC 6.3.4.4). Catalysed by adenylosuccinate synthase: purA (CPEL_0371).
Step 2: N6-(1,2-Dicarboxyethyl)-AMP <=> AMP. N6-(1,2-Dicarboxyethyl)-AMP <=> Fumarate + AMP (R01083, EC 4.3.2.2). Catalysed by adenylosuccinate lyase: purB (CPEL_0023).
Step 3: AMP <=> ADP. ATP + AMP <=> 2 ADP (R00127, EC 2.7.4.3). Catalysed by adenylate kinase: adk (CPEL_0715).
Step 4: ADP <=> ATP. ATP + NDP <=> ADP + Nucleoside triphosphate (R00331, EC 2.7.4.6). Catalysed by nucleoside-diphosphate kinase: ndk.

## CMP-KDO biosynthesis, ribulose-5P => CMP-KDO (module M00063, complete in this genome)
Step 1: D-Ribulose 5-phosphate <=> D-Arabinose 5-phosphate. D-Arabinose 5-phosphate <=> D-Ribulose 5-phosphate (R01530, EC 5.3.1.13). Catalysed by arabinose-5-phosphate isomerase: kpsF (CPEL_0311).
Step 2: D-Arabinose 5-phosphate <=> 3-Deoxy-D-manno-octulosonate 8-phosphate. 3-Deoxy-D-manno-octulosonate 8-phosphate + Orthophosphate <=> Phosphoenolpyruvate + D-Arabinose 5-phosphate + H2O (R03254, EC 2.5.1.55). Catalysed by 2-dehydro-3-deoxyphosphooctonate aldolase (KDO 8-P synthase): kdsA (CPEL_0493).
Step 3: 3-Deoxy-D-manno-octulosonate 8-phosphate <=> 3-Deoxy-D-manno-octulosonate. 3-Deoxy-D-manno-octulosonate 8-phosphate + H2O <=> 3-Deoxy-D-manno-octulosonate + Orthophosphate (R03350, EC 3.1.3.45). Catalysed by 3-deoxy-D-manno-octulosonate 8-phosphate phosphatase (KDO 8-P phosphatase): kdsC (CPEL_0723).
Step 4: 3-Deoxy-D-manno-octulosonate <=> CMP-3-deoxy-D-manno-octulosonate. CTP + 3-Deoxy-D-manno-octulosonate <=> Diphosphate + CMP-3-deoxy-D-manno-octulosonate (R03351, EC 2.7.7.38). Catalysed by 3-deoxy-manno-octulosonate cytidylyltransferase (CMP-KDO synthetase): kdsB (CPEL_1003).

## Fatty acid biosynthesis, initiation (module M00082, complete in this genome)
Step 1: Acetyl-CoA <=> Malonyl-CoA. ATP + Acetyl-CoA + HCO3- <=> ADP + Orthophosphate + Malonyl-CoA (R00742, EC 6.4.1.2). Catalysed by acetyl-CoA carboxylase, biotin carboxylase subunit: accC (CPEL_1404); acetyl-CoA carboxylase carboxyl transferase subunit alpha: accA (CPEL_0299); acetyl-CoA carboxylase carboxyl transferase subunit beta: accD (CPEL_0216); acetyl-CoA carboxylase biotin carboxyl carrier protein: accB (CPEL_1405).
Step 2: Malonyl-CoA <=> Malonyl-[acyl-carrier protein]. Malonyl-CoA + Acyl-carrier protein <=> CoA + Malonyl-[acyl-carrier protein] (R01626, EC 2.3.1.39). Catalysed by [acyl-carrier-protein] S-malonyltransferase: fabD (CPEL_0206).
Step 3: From the substrate of step 1: Acetyl-CoA <=> Acetyl-[acyl-carrier protein]. Reaction R01624. No gene is listed for this step.
Step 4: Acetyl-[acyl-carrier protein] + Malonyl-[acyl-carrier protein] <=> Acetoacetyl-[acp]. Acetyl-[acyl-carrier protein] + Malonyl-[acyl-carrier protein] <=> Acetoacetyl-[acp] + CO2 + Acyl-carrier protein (R04355, EC 2.3.1.179). Catalysed by 3-oxoacyl-[acyl-carrier-protein] synthase II: fabF (CPEL_0298).
  Alternative to steps 3-4: Acetyl-CoA + Malonyl-[acyl-carrier protein] <=> Acetoacetyl-[acp]. Acetyl-CoA + Malonyl-[acyl-carrier protein] <=> Acetoacetyl-[acp] + CoA + CO2 (R10707, EC 2.3.1.180). Catalysed by 3-oxoacyl-[acyl-carrier-protein] synthase III: CPEL_1418, CPEL_1422, fabH (CPEL_1440).

## Thiamine salvage pathway, HMP/HET => TMP (module M00899, complete in this genome)
Step 1: 5-(2-Hydroxyethyl)-4-methylthiazole <=> 4-Methyl-5-(2-phosphooxyethyl)thiazole. ATP + 5-(2-Hydroxyethyl)-4-methylthiazole <=> ADP + 4-Methyl-5-(2-phosphooxyethyl)thiazole (R04448, EC 2.7.1.50). Catalysed by hydroxyethylthiazole kinase: thiM (CPEL_1228).
Step 2: New starting compound: 4-Amino-5-hydroxymethyl-2-methylpyrimidine <=> 4-Amino-2-methyl-5-(phosphooxymethyl)pyrimidine. ATP + 4-Amino-5-hydroxymethyl-2-methylpyrimidine <=> ADP + 4-Amino-2-methyl-5-(phosphooxymethyl)pyrimidine (R03471, EC 2.7.1.49). Catalysed by hydroxymethylpyrimidine/phosphomethylpyrimidine kinase: thiD (CPEL_1229).
